palmitate biosynthesis I (type I fatty acid synthase) in an organism or community that the file does not name
Subsystem of ecoli (jotech/gapseq), a genome-scale metabolic model of an organism or community that the file does not name. It holds 39 reactions and 14 genes.

- H+ + NADH + But-2-enoyl-[acyl-carrier protein] -> NAD + Butyryl-ACP in the cytosol. Butyryl-[acyl-carrier protein]:malonyl-CoA C-acyltransferase(decarboxylating, oxoacyl- and enoyl-reducing) (EC 1.3.1.9), encoded by NP_414579.4 or NP_415804.1 or NP_416216.5 or NP_416319.1.
- H+ + Butyryl-ACP + Malonyl-acyl-carrierprotein- -> CO2 + 3-Oxohexanoyl-[acp] + ACP in the cytosol. butyryl-[acyl-carrier protein]:malonyl-[acyl-carrier-protein] C-acyltransferase (decarboxylating) (EC 2.3.1.179, 2.3.1.41), encoded by NP_414579.4 or NP_415609.1 or NP_415613.1 or NP_416216.5 or NP_416319.1 or NP_416826.1.
- NADP + D-3-Hydroxyhexanoyl-[acp] <-> H+ + NADPH + 3-Oxohexanoyl-[acp] in the cytosol. (3R)-3-Hydroxyhexanoyl-[acyl-carrier-protein]:NADP+ oxidoreductase (EC 1.1.1.100), encoded by NP_414579.4 or NP_415611.1 or NP_416216.5 or NP_416319.1.
- Acetyl-CoA + ACP <-> CoA + Acetyl-ACP in the cytosol. acetyl-CoA:[acyl-carrier-protein] S-acetyltransferase (EC 2.3.1.180), encoded by NP_414579.4 or NP_415609.1 or NP_416216.5 or NP_416319.1.
- H+ + Malonyl-acyl-carrierprotein- + Acetyl-ACP -> CO2 + Acetoacetyl-ACP + ACP in the cytosol. Acyl-[acyl-carrier-protein]:malonyl-[acyl-carrier-protein] C-acyltransferase (decarboxylating) (EC 2.3.1.179, 2.3.1.41), encoded by NP_414579.4 or NP_415609.1 or NP_415613.1 or NP_416216.5 or NP_416319.1 or NP_416826.1.
- NADP + (R)-3-Hydroxybutanoyl-[acyl-carrier protein] <-> H+ + NADPH + Acetoacetyl-ACP in the cytosol. (3R)-3-Hydroxybutanoyl-[acyl-carrier protein]:NADP+ oxidoreductase (EC 1.1.1.100), encoded by NP_414579.4 or NP_415611.1 or NP_416216.5 or NP_416319.1.
- Malonyl-CoA + ACP -> CoA + Malonyl-acyl-carrierprotein- in the cytosol. Malonyl-CoA:[acyl-carrier-protein] S-malonyltransferase (EC 2.3.1.39), encoded by NP_414579.4 or NP_415610.1 or NP_416216.5 or NP_416319.1.
- H+ + Octanoyl-ACP + Malonyl-acyl-carrierprotein- -> CO2 + 3-oxodecanoyl-acp + ACP in the cytosol. Octanoyl-[acyl-carrier protein]:malonyl-[acyl-carrier-protein] C-acyltransferase (decarboxylating) (EC 2.3.1.179, 2.3.1.41), encoded by NP_414579.4 or NP_415609.1 or NP_415613.1 or NP_416216.5 or NP_416319.1 or NP_416826.1.
- H+ + NADPH + 3-oxodecanoyl-acp -> NADP + (R)-3-Hydroxydecanoyl-[acyl-carrier protein] in the cytosol. (3R)-3-Hydroxydecanoyl-[acyl-carrier-protein]:NADP+ oxidoreductase (EC 1.1.1.100), encoded by NP_414579.4 or NP_415611.1 or NP_416216.5 or NP_416319.1.
- (R)-3-Hydroxydecanoyl-[acyl-carrier protein] <-> H2O + (2E)-Decenoyl-[acp] in the cytosol. (3R)-3-Hydroxybutanoyl-[acyl-carrier-protein] hydro-lyase (EC 4.2.1.59), encoded by NP_414579.4 or NP_414722.1 or NP_415474.1 or NP_416216.5 or NP_416319.1.
- H+ + NADH + (2E)-Decenoyl-[acp] -> NAD + Decanoyl-ACP in the cytosol. Decanoyl-[acyl-carrier protein]:malonyl-CoA C-acyltransferase(decarboxylating, oxoacyl- and enoyl-reducing) (EC 1.3.1.9), encoded by NP_414579.4 or NP_415804.1 or NP_416216.5 or NP_416319.1.
- H+ + Decanoyl-ACP + Malonyl-acyl-carrierprotein- -> CO2 + 3-oxododecanoyl-acp + ACP in the cytosol. Decanoyl-[acyl-carrier protein]:malonyl-[acyl-carrier-protein] C-acyltransferase (decarboxylating) (EC 2.3.1.179, 2.3.1.41), encoded by NP_414579.4 or NP_415609.1 or NP_415613.1 or NP_416216.5 or NP_416319.1 or NP_416826.1.
- NADP + D-3-Hydroxydodecanoyl-[acp] <-> H+ + NADPH + 3-oxododecanoyl-acp in the cytosol. (3R)-3-Hydroxydodecanoyl-[acyl-carrier-protein]:NADP+ oxidoreductase (EC 1.1.1.100), encoded by NP_414579.4 or NP_415611.1 or NP_416216.5 or NP_416319.1.
- H2O + Decanoyl-ACP -> H+ + ACP + Decanoate in the cytosol. fatty-acyl-ACP hydrolase (EC 3.1.2.14), encoded by NP_415027.1.
- H+ + NADPH + (2E)-Decenoyl-[acp] -> NADP + Decanoyl-ACP in the cytosol. Decanoyl-[acyl-carrier protein]:malonyl-CoA C-acyltransferase(decarboxylating, oxoacyl- and enoyl-reducing and thioester-hydrolysing) (EC 1.3.1.10, 1.3.1.104, 1.3.1.39), encoded by NP_414579.4 or NP_415804.1 or NP_416216.5 or NP_416319.1.
- H+ + Myristoyl-ACP + Malonyl-acyl-carrierprotein- -> CO2 + 3-oxohexadecanoyl-acp + ACP in the cytosol. Tetradecanoyl-[acyl-carrier protein]:malonyl-[acyl-carrier-protein] C-acyltransferase (decarboxylating) (EC 2.3.1.179, 2.3.1.41), encoded by NP_414579.4 or NP_415609.1 or NP_415613.1 or NP_416216.5 or NP_416319.1 or NP_416826.1.
- NADP + R-3-hydroxypalmitoyl-acyl-carrierprotein- <-> H+ + NADPH + 3-oxohexadecanoyl-acp in the cytosol. (3R)-3-Hydroxypalmitoyl-[acyl-carrier-protein]:NADP+ oxidoreductase (EC 1.1.1.100), encoded by NP_414579.4 or NP_415611.1 or NP_416216.5 or NP_416319.1.
- H+ + Dodecanoyl-ACP + Malonyl-acyl-carrierprotein- -> CO2 + 3-oxotetradecanoyl-acp + ACP in the cytosol. dodecanoyl-[acyl-carrier-protein]:malonyl-[acyl-carrier-protein] C-acyltransferase (decarboxylating) (EC 2.3.1.179, 2.3.1.41), encoded by NP_414579.4 or NP_415609.1 or NP_415613.1 or NP_416216.5 or NP_416319.1 or NP_416826.1.
- NADP + HMA <-> H+ + NADPH + 3-oxotetradecanoyl-acp in the cytosol. (3R)-3-Hydroxytetradecanoyl-[acyl-carrier-protein]:NADP+ oxidoreductase (EC 1.1.1.100), encoded by NP_414579.4 or NP_415611.1 or NP_416216.5 or NP_416319.1.
- H+ + Hexanoyl-ACP + Malonyl-acyl-carrierprotein- -> CO2 + 3-oxooctanoyl-acp + ACP in the cytosol. hexanoyl-[acyl-carrier protein]:malonyl-[acyl-carrier-protein] C-acyltransferase (decarboxylating) (EC 2.3.1.179, 2.3.1.41), encoded by NP_414579.4 or NP_415609.1 or NP_415613.1 or NP_416216.5 or NP_416319.1 or NP_416826.1.
- NADP + (R)-3-Hydroxyoctanoyl-[acyl-carrier protein] <-> H+ + NADPH + 3-oxooctanoyl-acp in the cytosol. (3R)-3-Hydroxyoctanoyl-[acyl-carrier-protein]:NADP+ oxidoreductase (EC 1.1.1.100), encoded by NP_414579.4 or NP_415611.1 or NP_416216.5 or NP_416319.1.
- H+ + NADH + (2E)-Dodecenoyl-[acp] -> NAD + Dodecanoyl-ACP in the cytosol. Dodecanoyl-[acyl-carrier protein]:malonyl-CoA C-acyltransferase(decarboxylating, oxoacyl- and enoyl-reducing) (EC 1.3.1.9), encoded by NP_414579.4 or NP_415804.1 or NP_416216.5 or NP_416319.1.
- H2O + Dodecanoyl-ACP -> H+ + ACP + ddca in the cytosol. Dodecanoyl-[acyl-carrier-protein] hydrolase (EC 3.1.2.14), encoded by NP_415017.1 or NP_415027.1 or NP_417926.1.
- D-3-Hydroxyhexanoyl-[acp] <-> H2O + (2E)-Hexenoyl-[acp] in the cytosol. (3R)-3-Hydroxybutanoyl-[acyl-carrier-protein] hydro-lyase (EC 4.2.1.59), encoded by NP_414579.4 or NP_414722.1 or NP_415474.1 or NP_416216.5 or NP_416319.1.
- H+ + NADH + (2E)-Hexenoyl-[acp] -> NAD + Hexanoyl-ACP in the cytosol. Hexanoyl-[acyl-carrier protein]:malonyl-CoA C-acyltransferase(decarboxylating, oxoacyl- and enoyl-reducing) (EC 1.3.1.9), encoded by NP_414579.4 or NP_415804.1 or NP_416216.5 or NP_416319.1.
- H+ + NADPH + (2E)-Hexenoyl-[acp] -> NADP + Hexanoyl-ACP in the cytosol. Hexanoyl-[acyl-carrier protein]:oxoacyl- and enoyl-reducing and thioester-hydrolysing) (EC 1.3.1.10, 1.3.1.104, 1.3.1.39), encoded by NP_414579.4 or NP_415804.1 or NP_416216.5 or NP_416319.1.
- R-3-hydroxypalmitoyl-acyl-carrierprotein- <-> H2O + (2E)-Hexadecenoyl-[acp] in the cytosol. (3R)-3-Hydroxypalmitoyl-[acyl-carrier-protein] hydro-lyase (EC 4.2.1.59), encoded by NP_414579.4 or NP_414722.1 or NP_415474.1 or NP_416216.5 or NP_416319.1.
- H+ + NADH + (2E)-Hexadecenoyl-[acp] -> NAD + hexadecanoyl-acp in the cytosol. Hexadecanoyl-[acyl-carrier protein]:malonyl-CoA C-acyltransferase(decarboxylating, oxoacyl- and enoyl-reducing) (EC 1.3.1.9), encoded by NP_414579.4 or NP_415804.1 or NP_416216.5 or NP_416319.1.
- H+ + NADPH + (2E)-Hexadecenoyl-[acp] -> NADP + hexadecanoyl-acp in the cytosol. Hexadecanoyl-[acyl-carrier protein:malonyl-CoA C-acyltransferase(decarboxylating, oxoacyl- and enoyl-reducing and thioester-hydrolysing) (EC 1.3.1.10, 1.3.1.104, 1.3.1.39), encoded by NP_414579.4 or NP_415804.1 or NP_416216.5 or NP_416319.1.
- (R)-3-Hydroxyoctanoyl-[acyl-carrier protein] -> H2O + (2E)-Octenoyl-[acp] in the cytosol. (3R)-3-Hydroxybutanoyl-[acyl-carrier-protein] hydro-lyase (EC 4.2.1.59), encoded by NP_414579.4 or NP_414722.1 or NP_415474.1 or NP_416216.5 or NP_416319.1.
- H+ + NADH + (2E)-Octenoyl-[acp] -> NAD + Octanoyl-ACP in the cytosol. Octanoyl-[acyl-carrier protein]:malonyl-CoA C-acyltransferase(decarboxylating, oxoacyl- and enoyl-reducing) (EC 1.3.1.9), encoded by NP_414579.4 or NP_415804.1 or NP_416216.5 or NP_416319.1.
- H2O + Octanoyl-ACP -> H+ + ACP + octanoate in the cytosol. fatty-acyl-ACP hydrolase (EC 3.1.2.14), encoded by NP_415027.1.
- H+ + NADPH + (2E)-Octenoyl-[acp] -> NADP + Octanoyl-ACP in the cytosol. Octanoyl-[acyl-carrier protein]:malonyl-CoA C-acyltransferase(decarboxylating, oxoacyl- and enoyl-reducing and thioester-hydrolysing) (EC 1.3.1.10, 1.3.1.104, 1.3.1.39), encoded by NP_414579.4 or NP_415804.1 or NP_416216.5 or NP_416319.1.
- HMA <-> H2O + (2E)-Tetradecenoyl-[acp] in the cytosol. (3R)-3-Hydroxypalmitoyl-[acyl-carrier-protein] hydro-lyase (EC 4.2.1.59), encoded by NP_414579.4 or NP_414722.1 or NP_415474.1 or NP_416216.5 or NP_416319.1.
- H+ + NADH + (2E)-Tetradecenoyl-[acp] -> NAD + Myristoyl-ACP in the cytosol. Tetradecanoyl-[acyl-carrier protein]:malonyl-CoA C-acyltransferase(decarboxylating, oxoacyl- and enoyl-reducing) (EC 1.3.1.9), encoded by NP_414579.4 or NP_415804.1 or NP_416216.5 or NP_416319.1.
- H2O + Myristoyl-ACP -> H+ + ACP + Myristic acid in the cytosol. fatty-acyl-ACP hydrolase (EC 3.1.2.14), encoded by NP_415027.1.
- H+ + NADPH + (2E)-Tetradecenoyl-[acp] -> NADP + Myristoyl-ACP in the cytosol. Tetradecanoyl-[acyl-carrier protein]:malonyl-CoA C-acyltransferase(decarboxylating, oxoacyl- and enoyl-reducing and thioester-hydrolysing) (EC 1.3.1.10, 1.3.1.104, 1.3.1.39), encoded by NP_414579.4 or NP_415804.1 or NP_416216.5 or NP_416319.1.
- H+ + NADPH + (2E)-Dodecenoyl-[acp] -> NADP + Dodecanoyl-ACP in the cytosol. Dodecanoyl-[acyl-carrier protein]: malonyl-CoA C-acyltransferase(decarboxylating, oxoacyl- and enoyl-reducing and thioester-hydrolysing) (EC 1.3.1.10, 1.3.1.104, 1.3.1.39), encoded by NP_414579.4 or NP_415804.1 or NP_416216.5 or NP_416319.1.
- H2O + Octadecanoyl-ACP -> H+ + ACP + ocdca in the cytosol. fatty-acyl-ACP hydrolase (EC 3.1.2.14), encoded by NP_415027.1.

Genes: NP_414579.4, NP_415804.1, NP_416216.5, NP_416319.1, NP_414722.1, NP_415474.1, NP_415611.1, NP_415609.1, NP_415613.1, NP_416826.1, NP_415610.1, NP_415017.1, NP_415027.1, NP_417926.1